Pentose and glucuronate interconversions in Bifidobacterium longum NCC2705
Subsystem of AGORA 1.03 Bifidobacterium longum NCC2705, a genome-scale metabolic model of Bifidobacterium longum NCC2705. It holds 5 reactions and 5 genes.

1. L-arabinitol:NADP oxidoreductase
   L-arabinitol + NADP+ <-> L-arabinose + H+ + NADPH  (cytosol)
   Genes: 206672.9.peg.991

2. L-arabinose isomerase, EC 5.3.1.4, 5.3.1.5
   L-arabinose <-> L-Ribulose  (cytosol)
   Genes: 206672.9.peg.1008

3. L-ribulose-5-phosphate 3-epimerase
   L-Ribulose 5-phosphate <-> L-Xylulose 5-phosphate  (cytosol)
   Genes: 206672.9.peg.452

4. L-ribulose-phosphate 4-epimerase, EC 5.1.3.4
   L-Ribulose 5-phosphate <-> D-xylulose 5-phosphate(2-)  (cytosol)
   Genes: 206672.9.peg.1009

5. xylose isomerase, EC 5.3.1.5
   aldehydo-D-xylose <-> D-xylulose  (cytosol)
   Genes: 206672.9.peg.1757

Genes: 206672.9.peg.991, 206672.9.peg.1008, 206672.9.peg.452, 206672.9.peg.1009, 206672.9.peg.1757